iCN718 strain model 470.2911: ASN transport
Organism: Acinetobacter baumannii strain 470.2911
3 reactions.

1. L asparagine reversible transport via proton symport (ASNt2r)
   L-Asparagine [extracellular space] + H+ [extracellular space] → L-Asparagine [cytosol] + H+ [cytosol]

2. L-asparagine transport via ABC system (ASNabc)
   L-Asparagine [extracellular space] + ATP C10H12N5O13P3 [cytosol] + H2O [cytosol] → ADP C10H12N5O10P2 [cytosol] + L-Asparagine [cytosol] + H+ [cytosol] + Phosphate [cytosol]

3. L-asparagine transport in via sodium symport (ASNt4)
   L-Asparagine [extracellular space] + Sodium [extracellular space] → L-Asparagine [cytosol] + Sodium [cytosol]